# Biosynthesis of nucleotide sugars - Bacillus sp. FJAT-18017
KEGG pathway bacf01250
Organism: Bacillus sp. FJAT-18017 (Prokaryotes > Bacteria > Bacilli > Bacillus)
Projected from a reference pathway through KEGG orthologs, so not all of it need apply to this organism.
Only part of this genome's gene assignments is listed here.
Class: Pathway map

[UDP-MurNAc biosynthesis, Fru-6P => UDP-MurNAc (module M00995, complete in this genome)]
Step 1: D-Fructose 6-phosphate => D-Glucosamine 6-phosphate. Reaction R00768.
Step 2: D-Glucosamine 6-phosphate => alpha-D-Glucosamine 1-phosphate. Reaction R02060.
Step 3: alpha-D-Glucosamine 1-phosphate => N-Acetyl-alpha-D-glucosamine 1-phosphate. Acetyl-CoA + alpha-D-Glucosamine 1-phosphate <=> CoA + N-Acetyl-alpha-D-glucosamine 1-phosphate (R05332, EC 2.3.1.157). Catalysed by bifunctional UDP-N-acetylglucosamine pyrophosphorylase / glucosamine-1-phosphate N-acetyltransferase: glmU (AM500_00610).
Step 4: N-Acetyl-alpha-D-glucosamine 1-phosphate => UDP-N-acetyl-alpha-D-glucosamine. UTP + N-Acetyl-alpha-D-glucosamine 1-phosphate <=> Diphosphate + UDP-N-acetyl-alpha-D-glucosamine (R00416, EC 2.7.7.23). Catalysed by bifunctional UDP-N-acetylglucosamine pyrophosphorylase / glucosamine-1-phosphate N-acetyltransferase: glmU.
Step 5: UDP-N-acetyl-alpha-D-glucosamine => UDP-N-acetyl-3-(1-carboxyvinyl)-D-glucosamine. Phosphoenolpyruvate + UDP-N-acetyl-alpha-D-glucosamine <=> UDP-N-acetyl-3-(1-carboxyvinyl)-D-glucosamine + Orthophosphate (R00660, EC 2.5.1.7). Catalysed by UDP-N-acetylglucosamine 1-carboxyvinyltransferase: AM500_02125.
Step 6: UDP-N-acetyl-3-(1-carboxyvinyl)-D-glucosamine => UDP-N-acetylmuramate. Reaction R03191 or R03192.

[UDP-Glc biosynthesis, Glc => UDP-Glc (module M00549, complete in this genome)]
Step 1: alpha-D-Glucose => alpha-D-Glucose 6-phosphate. ATP + alpha-D-Glucose <=> ADP + alpha-D-Glucose 6-phosphate (R01786, EC 2.7.1.2). Catalysed by glucokinase: AM500_09230.
Step 2: alpha-D-Glucose 6-phosphate => D-Glucose 1-phosphate. Reaction R00959.
Step 3: D-Glucose 1-phosphate => UDP-glucose. UTP + D-Glucose 1-phosphate <=> Diphosphate + UDP-glucose (R00289, EC 2.7.7.9). Catalysed by UTP--glucose-1-phosphate uridylyltransferase: AM500_06935.

[Further reactions]
* D-glycero-beta-D-manno-Heptose 1,7-bisphosphate => D-glycero-beta-D-manno-Heptose 1-phosphate. D-glycero-beta-D-manno-Heptose 1,7-bisphosphate + H2O <=> D-glycero-beta-D-manno-Heptose 1-phosphate + Orthophosphate (R05647, EC 3.1.3.82). Catalysed by D-glycero-D-manno-heptose 1,7-bisphosphate phosphatase: AM500_11150.
* D-glycero-alpha-D-manno-Heptose 1,7-bisphosphate => D-glycero-alpha-D-manno-Heptose 1-phosphate. D-glycero-alpha-D-manno-Heptose 1,7-bisphosphate + H2O <=> D-glycero-alpha-D-manno-Heptose 1-phosphate + Orthophosphate (R09771, EC 3.1.3.83). Catalysed by D-glycero-D-manno-heptose 1,7-bisphosphate phosphatase: AM500_11150.
* UDP-glucuronate => UDP-D-xylose. UDP-glucuronate <=> UDP-D-xylose + CO2 (R01384, EC 4.1.1.35). Catalysed by UDP-glucuronate decarboxylase: AM500_24230.
* alpha-D-Galactose => alpha-D-Galactose 1-phosphate. ATP + alpha-D-Galactose <=> ADP + alpha-D-Galactose 1-phosphate (R01092, EC 2.7.1.6). Catalysed by galactokinase: AM500_06270.
* UDP-glucose <=> UDP-alpha-D-galactose (R00291, EC 5.1.3.2). Catalysed by UDP-glucose 4-epimerase: AM500_24255.
* D-Glucose 1-phosphate => ADP-glucose. ATP + D-Glucose 1-phosphate <=> Diphosphate + ADP-glucose (R00948, EC 2.7.7.27). Catalysed by glucose-1-phosphate adenylyltransferase: glgC (AM500_11275).
* alpha-D-Glucose 6-phosphate <=> D-Fructose 6-phosphate (R13199, EC 5.3.1.9). Catalysed by glucose-6-phosphate isomerase: AM500_06730.
* D-Fructose => D-Fructose 6-phosphate. ATP + D-Fructose <=> ADP + D-Fructose 6-phosphate (R00760, EC 2.7.1.4). Catalysed by fructokinase: AM500_01135.

[Modules complete in this genome]
* UDP-Glc biosynthesis, Glc => UDP-Glc (M00549)
* UDP-Gal biosynthesis, Gal => UDP-Gal (M00554)
* UDP-GlcNAc biosynthesis, prokaryotes, Fru-6P => UDP-GlcNAc (M00909)
* UDP-MurNAc biosynthesis, Fru-6P => UDP-MurNAc (M00995)
